Bacterial secretion system - Saccharolobus solfataricus SARC-B
KEGG pathway ssol03070
Organism: Saccharolobus solfataricus SARC-B (Prokaryotes > Archaea > Thermoproteota > Saccharolobus)
Genes are placed on KEGG's reference pathway by orthology. The organism may not use every step.
Class: Environmental Information Processing > Membrane transport

[Genes]
secY (SULB_1782): preprotein translocase subunit SecY [K03076]
ftsY (SULB_1365): signal recognition particle-docking protein FtsY [K03110]
SULB_1983: signal recognition particle protein [K03106; EC 3.6.5.4]
tatA (SULB_0887): twin-arginine translocase TatA/TatE family subunit [K03116]
tatA (SULB_1506): twin-arginine translocase TatA/TatE family subunit [K03116]
SULB_1507: twin-arginine translocase TatA/TatE family subunit [K03116]
SULB_0888: preprotein translocase subunit TatC [K03118]
SULB_1508: preprotein translocase subunit TatC [K03118]
